100884.0 (lanl/friendlyNets): Vitamin B6 metabolism
Organism: Coprobacillus cateniformis
5 reactions and 3 genes.
The model file names no subsystems; reactions are grouped by the subsystem or pathway that their identifiers have in BiGG, VMH, KEGG or MetaCyc, so a group may be only a fragment of its pathway.

- Pyridoxal + ATP => Pyridoxal phosphate + ADP + H+ in the cytosol. ATP:pyridoxal 5'-phosphotransferase (EC 2.7.1.35), encoded by EFW05312.1.
- 4-(Phosphonooxy)-threonine + H2O => 4-Hydroxy-L-threonine + Phosphate in the cytosol. O-Phospho-4-hydroxy-L-threonine phospho-lyase (adding water) (EC 4.2.3.1), encoded by EFW06514.1.
- Pyridoxol + ATP => Pyridoxine phosphate + ADP + H+ in the cytosol. ATP:pyridoxine 5'-phosphotransferase (EC 2.7.1.-, 2.7.1.35), encoded by EFW05312.1.
- PM + ATP => Pyridoxamine phosphate + ADP + H+ in the cytosol. ATP:pyridoxal 5'-phosphotransferase (EC 2.7.1.35), encoded by EFW05312.1.
- 2-Oxoglutarate + 4-(Phosphonooxy)-threonine <=> 2-Oxo-3-hydroxy-4-phosphobutanoate + L-Glutamate in the cytosol. O-Phospho-4-hydroxy-L-threonine:2-oxoglutarate aminotransferase (EC 2.6.1.52), encoded by EFW04905.1.

Genes: EFW05312.1, EFW06514.1, EFW04905.1